Lactobacillus plantarum strain FlyG8.1.1 (Tjmoutinho/Lactobacillus): Retinol metabolism
Organism: Lactiplantibacillus plantarum
4 reactions and 6 genes.
The model file names no subsystems; reactions are grouped by the subsystem or pathway that their identifiers have in BiGG, VMH, KEGG or MetaCyc, so a group may be only a fragment of its pathway.

1. Palmitoyl-CoA:retinol O-acyltransferase (rxn01701_c), EC 2.3.1.76
   Palmitoyl-CoA + Retinol <=> CoA + Retinol palmitate  (cytosol)
   Genes: 1590_._604_._peg_._604

2. Acyl-CoA:retinol O-acyltransferase (rxn06160_c), EC 2.3.1.76
   Retinol + Acyl-CoA <=> CoA + H+ + Retinyl ester  (cytosol)
   Genes: 1590_._604_._peg_._604

3. Retinol:NAD+ oxidoreductase (rxn01530_c), EC 1.1.1.1, 1.1.1.105
   NAD + Retinol <=> NADH + H+ + Retinal  (cytosol)
   Genes: 1590_._604_._peg_._1614 or 1590_._604_._peg_._220 or 1590_._604_._peg_._2693 or 1590_._604_._peg_._2963 or 1590_._604_._peg_._3335

4. Palmitoyl-CoA:retinol O-acyltransferase (rxn11892_c), EC 2.3.1.76
   Palmitoyl-CoA + 11-cis-Retinol <=> CoA + 11-cis-Retinyl palmitate  (cytosol)
   Genes: 1590_._604_._peg_._604